AGORA2 Streptococcus agalactiae GB00112: Ascorbate and aldarate metabolism
Organism: Streptococcus agalactiae GB00112
3 reactions and 5 genes.

- L-ascorbate-6-phosphate + Water -> 3-keto-L-gulonate-6-phosphate + proton in the cytosol. L-ascorbate 6-phosphate lactonase (EC 3.1.1.-), encoded by GB112_RS118325.
- D-Galactarate -> 5-Dehydro-4-deoxy-D-glucarate + Water in the cytosol. galactarate dehydratase (EC 4.2.1.42), encoded by WP_000134275.1 or GB112_RS119425 or GB112_RS119590.
- L-gulono-1,4-lactone + Water <-> L-gulonate + proton in the cytosol. L-Gulono-1,4-lactone lactonohydrolase, encoded by WP_000240199.1.

Genes: GB112_RS118325, WP_000134275.1, GB112_RS119425, GB112_RS119590, WP_000240199.1